# Metabolic pathways - Algoriphagus sp. NBT04N3 (part 5 of 6)
KEGG pathway algo01100
Organism: Algoriphagus sp. NBT04N3 (Prokaryotes > Bacteria > Bacteroidota > Algoriphagus)
Derived from the reference map by orthology, which does not show that the pathway is active here.

## Further reactions
* L-Cysteate <=> 3-Sulfopyruvate. L-Cysteate + 2-Oxoglutarate <=> 3-Sulfopyruvate + L-Glutamate (R02433, EC 2.6.1.1). Catalysed by aspartate aminotransferase: GYM62_06365, GYM62_20675.
* D-Alanine <=> D-Alanyl-D-alanine. ATP + 2 D-Alanine <=> ADP + Orthophosphate + D-Alanyl-D-alanine (R01150, EC 6.3.2.4). Catalysed by D-alanine-D-alanine ligase: GYM62_14700.
* 3-Sulfinylpyruvate <=> 3-Sulfino-L-alanine. 3-Sulfino-L-alanine + 2-Oxoglutarate <=> 3-Sulfinylpyruvate + L-Glutamate (R02619, EC 2.6.1.1). Catalysed by aspartate aminotransferase: GYM62_06365, GYM62_20675.
* L-Cysteine + [Enzyme]-cysteine <=> [Enzyme]-S-sulfanylcysteine. [Enzyme]-cysteine + L-Cysteine <=> [Enzyme]-S-sulfanylcysteine + L-Alanine (R07460, EC 2.8.1.7). Catalysed by cysteine desulfurase: GYM62_07080, GYM62_17925.
* Mercaptopyruvate <=> L-Cysteine. L-Cysteine + 2-Oxoglutarate <=> Mercaptopyruvate + Glutamate (R00896, EC 2.6.1.1). Catalysed by aspartate aminotransferase: GYM62_06365, GYM62_20675.
* Phosphoenolpyruvate <=> Pyruvate. Nucleoside triphosphate + Pyruvate <=> NDP + Phosphoenolpyruvate (R02320, EC 2.7.1.40). Catalysed by pyruvate kinase: pyk.
* 2-Oxoglutarate <=> Succinyl-CoA. 2-Oxoglutarate + CoA + NAD+ <=> Succinyl-CoA + CO2 + NADH + H+ (R08549, EC 1.2.1.105). Catalysed by 2-oxoglutarate dehydrogenase E1 component: GYM62_20165; dihydrolipoyl dehydrogenase: lpdA; 2-oxoglutarate dehydrogenase E2 component (dihydrolipoamide succinyltransferase): GYM62_07890, odhB.
* D-Glutamate <=> D-Glutamine. D-Glutamine + H2O <=> D-Glutamate + Ammonia (R01579, EC 3.5.1.2). Catalysed by glutaminase: GYM62_12850.
* 2-Hydroxy-6-oxoocta-2,4,7-trienoate <=> 3-Vinylcatechol. 3-Vinylcatechol + Oxygen <=> 2-Hydroxy-6-oxoocta-2,4,7-trienoate (R05404, EC 1.13.11.2). Catalysed by catechol 2,3-dioxygenase: GYM62_05270.
* 2-Methylpropanoyl-CoA <=> 2-Methylprop-2-enoyl-CoA. 2-Methylpropanoyl-CoA + Acceptor <=> 2-Methylprop-2-enoyl-CoA + Reduced acceptor (R02661, EC 1.3.8.7). Catalysed by acyl-CoA dehydrogenase: GYM62_05920.
* (S)-Methylmalonate semialdehyde <=> Methylmalonate. (S)-Methylmalonate semialdehyde + NAD+ + H2O <=> Methylmalonate + NADH + H+ (R03869, EC 1.2.1.3). Catalysed by aldehyde dehydrogenase (NAD+): GYM62_16295.
* D-Phenylalanine <=> Phenylpyruvate. D-Phenylalanine + H2O + Quinone <=> Phenylpyruvate + Ammonia + Hydroquinone (R01374, EC 1.4.5.1). Catalysed by D-amino-acid dehydrogenase: GYM62_15745.
* Phenylpyruvate <=> 2-Hydroxyphenylacetate. Phenylpyruvate + Oxygen <=> 2-Hydroxyphenylacetate + CO2 (R01372, EC 1.13.11.27). Catalysed by 4-hydroxyphenylpyruvate dioxygenase: hppD.
* 2-Phenylacetamide <=> Phenylacetic acid. 2-Phenylacetamide + H2O <=> Phenylacetic acid + Ammonia (R02540, EC 3.5.1.4). Catalysed by amidase: GYM62_17600.
* L-Phenylalanine <=> 2-Phenylacetamide. L-Phenylalanine + Oxygen <=> 2-Phenylacetamide + CO2 (R00698, EC 1.11.1.21). Catalysed by catalase-peroxidase: katG (GYM62_02125), katG (GYM62_11165).
* L-Phenylalanine <=> Phenethylamine. L-Phenylalanine <=> Phenethylamine + CO2 (R00699, EC 4.1.1.28). Catalysed by aromatic-L-amino-acid/L-tryptophan decarboxylase: GYM62_17050, GYM62_17400.
* L-Phenylalanine <=> L-Tyrosine. Tetrahydrobiopterin + L-Phenylalanine + Oxygen <=> Dihydrobiopterin + L-Tyrosine + H2O (R01795, EC 1.14.16.1). Catalysed by phenylalanine-4-hydroxylase: GYM62_01180.
* Mandelonitrile <=> Prunasin. Prunasin + H2O <=> Mandelonitrile + D-Glucose (R02558, EC 3.2.1.21). Catalysed by beta-glucosidase: bglX (GYM62_11305).
* Prunasin <=> Amygdalin. Prunasin + D-Glucose <=> Amygdalin + H2O (R02985, EC 3.2.1.21). Catalysed by beta-glucosidase: bglX.
* Quercetin <=> Isoquercitrin. Isoquercitrin + H2O <=> Quercetin + beta-D-Glucose (R13065, EC 3.2.1.21). Catalysed by beta-glucosidase: bglX.
* 4-Coumaryl alcohol <=> p-Hydroxyphenyl lignin (R04007, EC 1.11.1.21). Catalysed by catalase-peroxidase: katG.
* Coniferyl alcohol <=> Guaiacyl lignin (R02596, EC 1.11.1.21). Catalysed by catalase-peroxidase: katG.
* Sinapyl alcohol <=> Syringyl lignin (R03919, EC 1.11.1.21). Catalysed by catalase-peroxidase: katG.
* Itaconate <=> Itaconyl-CoA. ATP + Itaconate + CoA <=> ADP + Orthophosphate + Itaconyl-CoA (R02404, EC 6.2.1.5). Catalysed by succinyl-CoA synthetase alpha subunit: sucD; succinyl-CoA synthetase beta subunit: sucC.
* Glycerone phosphate <=> Methylglyoxal. Glycerone phosphate <=> Methylglyoxal + Orthophosphate (R01016, EC 4.2.3.3). Catalysed by methylglyoxal synthase: GYM62_08010.
* D-Fructose 6-phosphate <=> D-Fructose 1,6-bisphosphate. Diphosphate + D-Fructose 6-phosphate <=> Orthophosphate + D-Fructose 1,6-bisphosphate (R00764, EC 2.7.1.90). Catalysed by ATP-dependent phosphofructokinase / diphosphate-dependent phosphofructokinase: GYM62_13540.
* GTP <=> Guanosine 3'-diphosphate 5'-triphosphate. ATP + GTP <=> AMP + Guanosine 3'-diphosphate 5'-triphosphate (R00429, EC 2.7.6.5). Catalysed by GTP diphosphokinase / guanosine-3',5'-bis(diphosphate) 3'-diphosphatase: GYM62_02650.
* Guanosine 3'-diphosphate 5'-triphosphate <=> Guanosine 3',5'-bis(diphosphate). Guanosine 3'-diphosphate 5'-triphosphate + H2O <=> Guanosine 3',5'-bis(diphosphate) + Orthophosphate (R03409, EC 3.6.1.11, 3.6.1.40). Catalysed by exopolyphosphatase / guanosine-5'-triphosphate,3'-diphosphate pyrophosphatase: GYM62_13800.
* Guanosine 3',5'-bis(diphosphate) <=> GDP. Guanosine 3',5'-bis(diphosphate) + H2O <=> GDP + Diphosphate (R00336, EC 3.1.7.2). Catalysed by GTP diphosphokinase / guanosine-3',5'-bis(diphosphate) 3'-diphosphatase: GYM62_02650.
* GDP <=> GTP. GTP + Pyruvate <=> GDP + Phosphoenolpyruvate (R00430, EC 2.7.1.40). Catalysed by pyruvate kinase: pyk.
* GTP <=> 3',5'-Cyclic GMP. GTP <=> 3',5'-Cyclic GMP + Diphosphate (R00434, EC 4.6.1.1). Catalysed by adenylate cyclase: GYM62_05225.
* Guanine <=> GMP. GMP + Diphosphate <=> Guanine + 5-Phospho-alpha-D-ribose 1-diphosphate (R01229, EC 2.4.2.8). Catalysed by hypoxanthine phosphoribosyltransferase: hpt (GYM62_00265).
* Xanthine <=> Xanthosine 5'-phosphate. Xanthosine 5'-phosphate + Diphosphate <=> Xanthine + 5-Phospho-alpha-D-ribose 1-diphosphate (R02142, EC 2.4.2.8). Catalysed by hypoxanthine phosphoribosyltransferase: hpt.
* Xanthosine 5'-phosphate <=> Xanthosine. Xanthosine 5'-phosphate + H2O <=> Xanthosine + Orthophosphate (R02719, EC 3.1.3.5). Catalysed by 5'/3'-nucleotidase: surE.
* Xanthosine <=> Xanthine. Xanthosine + Orthophosphate <=> Xanthine + alpha-D-Ribose 1-phosphate (R02297, EC 2.4.2.1). Catalysed by purine-nucleoside phosphorylase: GYM62_20035.
* dGTP <=> dGMP. dGTP + H2O <=> dGMP + Diphosphate (R01855, EC 3.6.1.-). Catalysed by XTP/dITP diphosphohydrolase: GYM62_16590.
* dGTP <=> Deoxyguanosine. dGTP + H2O <=> Deoxyguanosine + Triphosphate (R01856, EC 3.1.5.1). Catalysed by dGTPase: dgt (GYM62_17495).
* Deoxyguanosine <=> dGMP. dGMP + H2O <=> Deoxyguanosine + Orthophosphate (R01968, EC 3.1.3.5). Catalysed by 5'/3'-nucleotidase: surE.
* Deoxyguanosine <=> Guanine. Deoxyguanosine + Orthophosphate <=> Guanine + 2-Deoxy-D-ribose 1-phosphate (R01969, EC 2.4.2.1). Catalysed by purine-nucleoside phosphorylase: GYM62_20035.
* GTP <=> dGTP. GTP + Formate <=> dGTP + CO2 + H2O (R11633, EC 1.1.98.6). Catalysed by ribonucleoside-triphosphate reductase (formate): GYM62_12095.
* Dihydrofolate <=> Folate. Dihydrofolate + NAD+ <=> Folate + NADH + H+ (R02235, EC 1.5.1.3). Catalysed by dihydrofolate reductase: GYM62_07875.
* Folate <=> Tetrahydrofolate. Tetrahydrofolate + 2 NAD+ <=> Folate + 2 NADH + 2 H+ (R00937, EC 1.5.1.3). Catalysed by dihydrofolate reductase: GYM62_07875.
* Tetrahydrofolate <=> 10-Formyltetrahydrofolate. 10-Formyltetrahydrofolate + H2O <=> Formate + Tetrahydrofolate (R00944, EC 3.5.1.10). Catalysed by formyltetrahydrofolate deformylase: purU (GYM62_16870).
* Folinic acid <=> 5,10-Methenyltetrahydrofolate. ATP + Folinic acid + H+ <=> ADP + Orthophosphate + 5,10-Methenyltetrahydrofolate (R02301, EC 6.3.3.2). Catalysed by 5-formyltetrahydrofolate cyclo-ligase: GYM62_20140.
* Tetrahydrofolate <=> 10-Formyltetrahydrofolate. L-Methionyl-tRNA + 10-Formyltetrahydrofolate <=> Tetrahydrofolate + N-Formylmethionyl-tRNA (R03940, EC 2.1.2.9). Catalysed by methionyl-tRNA formyltransferase: GYM62_07870.
* Tetrahydrofolate <=> 5,10-Methenyltetrahydrofolate. 5'-Phosphoribosylglycinamide + 5,10-Methenyltetrahydrofolate + H2O <=> 5'-Phosphoribosyl-N-formylglycinamide + Tetrahydrofolate (R04326, EC 2.1.2.2). Catalysed by phosphoribosylglycinamide formyltransferase 1: purN.
* Folate <=> Tetrahydrofolate. Tetrahydrofolate + 2 NADP+ <=> Folate + 2 NADPH + 2 H+ (R00940, EC 1.5.1.3). Catalysed by dihydrofolate reductase: GYM62_07875.
* Dihydrofolate <=> Folate. Dihydrofolate + NADP+ <=> Folate + NADPH + H+ (R02236, EC 1.5.1.3). Catalysed by dihydrofolate reductase: GYM62_07875.
* L-Methionine <=> Methanethiol. O-Acetyl-L-homoserine + Methanethiol <=> L-Methionine + Acetate (R00651, EC 2.5.1.49). Catalysed by O-acetylhomoserine (thiol)-lyase: GYM62_06915.
* Adenosine <=> Adenine. Adenosine + Orthophosphate <=> Adenine + alpha-D-Ribose 1-phosphate (R01561, EC 2.4.2.1). Catalysed by purine-nucleoside phosphorylase: GYM62_20035.
* ATP <=> 3',5'-Cyclic AMP. ATP <=> 3',5'-Cyclic AMP + Diphosphate (R00089, EC 4.6.1.1). Catalysed by adenylate cyclase: GYM62_05225.
* dATP <=> dADP. dATP + Pyruvate <=> dADP + Phosphoenolpyruvate (R01138, EC 2.7.1.40). Catalysed by pyruvate kinase: pyk.
* dADP <=> dAMP. ATP + dAMP <=> ADP + dADP (R01547, EC 2.7.4.3). Catalysed by adenylate kinase: GYM62_00270.
* dAMP <=> Deoxyadenosine. dAMP + H2O <=> Deoxyadenosine + Orthophosphate (R02088, EC 3.1.3.5). Catalysed by 5'/3'-nucleotidase: surE.
* Deoxyadenosine <=> Adenine. Deoxyadenosine + Orthophosphate <=> Adenine + 2-Deoxy-D-ribose 1-phosphate (R02557, EC 2.4.2.1). Catalysed by purine-nucleoside phosphorylase: GYM62_20035.
* dAMP <=> Deoxyadenosine. ATP + Deoxyadenosine <=> ADP + dAMP (R02089, EC 2.7.1.76). Catalysed by deoxyadenosine/deoxycytidine kinase: GYM62_06070.
* ATP <=> dATP. ATP + Formate <=> dATP + CO2 + H2O (R11634, EC 1.1.98.6). Catalysed by ribonucleoside-triphosphate reductase (formate): GYM62_12095.
* L-Methionine <=> Methanethiol. L-Methionine + H2O <=> Methanethiol + Ammonia + 2-Oxobutanoate (R00654, EC 4.4.1.11). Catalysed by methionine-gamma-lyase: GYM62_18110.
* L-Methionine <=> L-Methionine S-oxide. L-Methionine + Thioredoxin disulfide + H2O <=> L-Methionine S-oxide + Thioredoxin (R02025, EC 1.8.4.14). Catalysed by L-methionine (R)-S-oxide reductase: GYM62_17515.
* Cob(I)yrinate a,c diamide <=> Adenosyl cobyrinate a,c diamide. Cob(I)yrinate a,c diamide + ATP <=> Adenosyl cobyrinate a,c diamide + Triphosphate (R05220, EC 2.5.1.17). Catalysed by cob(I)alamin adenosyltransferase: GYM62_08405.
* Hypoxanthine <=> Adenine. Adenine + H2O <=> Hypoxanthine + Ammonia (R01244, EC 3.5.4.2). Catalysed by adenine deaminase: ade (GYM62_00370).
* Hypoxanthine <=> Deoxyinosine. Deoxyinosine + Orthophosphate <=> Hypoxanthine + 2-Deoxy-D-ribose 1-phosphate (R02748, EC 2.4.2.1). Catalysed by purine-nucleoside phosphorylase: GYM62_20035.
* IMP <=> Hypoxanthine. IMP + Diphosphate <=> Hypoxanthine + 5-Phospho-alpha-D-ribose 1-diphosphate (R01132, EC 2.4.2.8). Catalysed by hypoxanthine phosphoribosyltransferase: hpt.
* Dimethylallyl diphosphate <=> tRNA containing 6-isopentenyladenosine. Dimethylallyl diphosphate + tRNA adenine <=> Diphosphate + tRNA containing 6-isopentenyladenosine (R01122, EC 2.5.1.75). Catalysed by tRNA dimethylallyltransferase: miaA (GYM62_08870).
* 3-Methyl-2-oxobutanoic acid <=> L-Valine. L-Valine + H2O + NAD+ <=> 3-Methyl-2-oxobutanoic acid + Ammonia + NADH + H+ (R01434, EC 1.4.1.9). Catalysed by leucine dehydrogenase: GYM62_15895.
* 3-Methyl-2-oxobutanoic acid <=> [Dihydrolipoyllysine-residue (2-methylpropanoyl)transferase] S-(2-methylpropanoyl)dihydrolipoyllysine. 3-Methyl-2-oxobutanoic acid + Enzyme N6-(lipoyl)lysine <=> [Dihydrolipoyllysine-residue (2-methylpropanoyl)transferase] S-(2-methylpropanoyl)dihydrolipoyllysine + CO2 (R01701, EC 1.2.4.4). Catalysed by 2-oxoisovalerate dehydrogenase E1 component: GYM62_13820.
* 2-Oxobutanoate <=> 2-(alpha-Hydroxypropyl)thiamine diphosphate. 2-Oxobutanoate + Thiamin diphosphate <=> 2-(alpha-Hydroxypropyl)thiamine diphosphate + CO2 (R10996, EC 1.2.4.4). Catalysed by 2-oxoisovalerate dehydrogenase E1 component: GYM62_13820.
* 2-(alpha-Hydroxypropyl)thiamine diphosphate <=> Enzyme N6-(S-propyldihydrolipoyl)lysine. 2-(alpha-Hydroxypropyl)thiamine diphosphate + Enzyme N6-(lipoyl)lysine <=> Enzyme N6-(S-propyldihydrolipoyl)lysine + Thiamin diphosphate (R10997, EC 1.2.4.4). Catalysed by 2-oxoisovalerate dehydrogenase E1 component: GYM62_13820.
* (S)-3-Methyl-2-oxopentanoic acid <=> L-Isoleucine. L-Isoleucine + NAD+ + H2O <=> (S)-3-Methyl-2-oxopentanoic acid + Ammonia + NADH + H+ (R02196, EC 1.4.1.9). Catalysed by leucine dehydrogenase: GYM62_15895.
* (S)-3-Methyl-2-oxopentanoic acid <=> [Dihydrolipoyllysine-residue (2-methylpropanoyl)transferase] S-(2-methylbutanoyl)dihydrolipoyllysine. (S)-3-Methyl-2-oxopentanoic acid + Enzyme N6-(lipoyl)lysine <=> [Dihydrolipoyllysine-residue (2-methylpropanoyl)transferase] S-(2-methylbutanoyl)dihydrolipoyllysine + CO2 (R04225, EC 1.2.4.4). Catalysed by 2-oxoisovalerate dehydrogenase E1 component: GYM62_13820.
* alpha-D-Glucose <=> D-Fructose (R00878, EC 5.3.1.5). Catalysed by xylose isomerase: xylA (GYM62_05715).
* D-Fructose <=> D-Fructose 6-phosphate. ATP + D-Fructose <=> ADP + D-Fructose 6-phosphate (R00760, EC 2.7.1.4). Catalysed by fructokinase: GYM62_07930.
* D-Fructose 1-phosphate <=> Glycerone phosphate. D-Fructose 1-phosphate <=> Glycerone phosphate + D-Glyceraldehyde (R02568, EC 4.1.2.13). Catalysed by fructose-bisphosphate aldolase, class II: fbaA.
* alpha-D-Glucose <=> beta-D-Glucose (R01602, EC 5.1.3.3). Catalysed by aldose 1-epimerase: GYM62_01400.
* beta-D-Glucose <=> beta-D-Glucose 6-phosphate. ATP + beta-D-Glucose <=> ADP + beta-D-Glucose 6-phosphate (R01600, EC 2.7.1.2). Catalysed by glucokinase: GYM62_01375, GYM62_06095.
* beta-D-Glucose <=> beta-D-Glucose 6-phosphate. Polyphosphate + beta-D-Glucose <=> Polyphosphate + beta-D-Glucose 6-phosphate (R02187, EC 2.7.1.63). Catalysed by polyphosphate glucokinase: GYM62_07410.
* alpha-D-Glucose <=> Dextrin. Dextrin + H2O <=> D-Glucose + Dextrin (R01791, EC 3.2.1.3). Catalysed by glucan 1,4-alpha-glucosidase: GYM62_12150.
* CTP <=> CMP. CTP + H2O <=> CMP + Diphosphate (R00515, EC 3.6.1.-). Catalysed by nucleoside triphosphate pyrophosphatase: maf (GYM62_07675).
* CMP <=> Cytidine. CMP + H2O <=> Cytidine + Orthophosphate (R00511, EC 3.1.3.5). Catalysed by 5'/3'-nucleotidase: surE.
* Cytidine <=> Uridine. Cytidine + H2O <=> Uridine + Ammonia (R01878, EC 3.5.4.5). Catalysed by cytidine deaminase: GYM62_15325.
* Malonate <=> Malonyl-CoA. ATP + Malonate + CoA <=> AMP + Diphosphate + Malonyl-CoA (R12300, EC 6.2.1.76, 6.2.1.-). Catalysed by malonyl-CoA/methylmalonyl-CoA synthetase: GYM62_05680.
* CMP <=> Cytidine. ATP + Cytidine <=> ADP + CMP (R00513, EC 2.7.1.48). Catalysed by uridine kinase: GYM62_16585.
* CMP <=> Cytidine. UTP + Cytidine <=> UDP + CMP (R00516). Catalysed by uridine kinase: GYM62_16585.
* CMP <=> Cytidine. GTP + Cytidine <=> GDP + CMP (R00517, EC 2.7.1.48). Catalysed by uridine kinase: GYM62_16585.
* CMP <=> Cytidine. dATP + Cytidine <=> dADP + CMP (R01548). Catalysed by uridine kinase: GYM62_16585.
* CMP <=> Cytidine. dGTP + Cytidine <=> dGDP + CMP (R02091). Catalysed by uridine kinase: GYM62_16585.
* CMP <=> Cytidine. dCTP + Cytidine <=> dCDP + CMP (R02371). Catalysed by uridine kinase: GYM62_16585.
* CMP <=> Cytidine. dUTP + Cytidine <=> dUDP + CMP (R02372). Catalysed by uridine kinase: GYM62_16585.
* CDP <=> CMP. ATP + CMP <=> ADP + CDP (R00512, EC 2.7.4.25). Catalysed by CMP/dCMP kinase: GYM62_00375.
* dUMP <=> dCMP. dCMP + H2O <=> dUMP + Ammonia (R01663, EC 3.5.4.12). Catalysed by dCMP deaminase: GYM62_06255.
* dUTP <=> UTP. UTP + Formate <=> dUTP + CO2 + H2O (R11635, EC 1.1.98.6). Catalysed by ribonucleoside-triphosphate reductase (formate): GYM62_12095.
* CTP <=> dCTP. CTP + Formate <=> dCTP + CO2 + H2O (R11636, EC 1.1.98.6). Catalysed by ribonucleoside-triphosphate reductase (formate): GYM62_12095.
* D-Proline <=> 1-Pyrroline-2-carboxylate. D-Proline + Oxygen <=> 1-Pyrroline-2-carboxylate + Hydrogen peroxide (R02894, EC 1.4.3.3). Catalysed by D-amino-acid oxidase: GYM62_12510.
* L-Serine <=> Dehydroalanine. L-Serine <=> Dehydroalanine + H2O (R00590, EC 4.3.1.17). Catalysed by L-serine dehydratase: sdaAA, sdaAB.
* L-Serine <=> L-Cysteine. L-Serine + Hydrogen sulfide <=> L-Cysteine + H2O (R00891, EC 4.2.1.22). Catalysed by cystathionine beta-synthase: GYM62_02270.
* L-Serine <=> 5,10-Methylenetetrahydromethanopterin. L-Serine + 5,6,7,8-Tetrahydromethanopterin <=> 5,10-Methylenetetrahydromethanopterin + Glycine + H2O (R09099, EC 2.1.2.1). Catalysed by glycine hydroxymethyltransferase: GYM62_16755.
* Chitin <=> N-Acetyl-D-glucosamine. Chitin + H2O <=> N-Acetyl-D-glucosamine + Chitin (R01206, EC 3.2.1.14). Catalysed by chitinase: GYM62_04530.
* Chitin <=> Chitobiose. Chitin + H2O <=> Chitobiose + Chitin (R02334, EC 3.2.1.14). Catalysed by chitinase: GYM62_04530.
* Chitobiose <=> N-Acetyl-D-glucosamine. Chitobiose + H2O <=> 2 N-Acetyl-D-glucosamine (R00022, EC 3.2.1.52). Catalysed by beta-N-acetylhexosaminidase: GYM62_01425; hexosaminidase: GYM62_06210.
* Uroporphyrinogen I <=> Coproporphyrinogen I. Uroporphyrinogen I <=> Coproporphyrinogen I + 4 CO2 (R04972, EC 4.1.1.37). Catalysed by uroporphyrinogen decarboxylase: hemE.
* Protoporphyrin <=> Magnesium protoporphyrin. ATP + Protoporphyrin + Magnesium cation + H2O <=> ADP + Orthophosphate + Magnesium protoporphyrin + 2 H+ (R03877, EC 6.6.1.1). Catalysed by magnesium chelatase subunit I: GYM62_16935.
* Heme <=> Heme O. Heme + H2O + trans,trans-Farnesyl diphosphate <=> Heme O + Diphosphate (R07411, EC 2.5.1.141). Catalysed by heme o synthase: cyoE (GYM62_02340).
* Hydroxyproline <=> L-1-Pyrroline-3-hydroxy-5-carboxylate. Hydroxyproline + NAD+ <=> L-1-Pyrroline-3-hydroxy-5-carboxylate + NADH + H+ (R03291, EC 1.5.1.2). Catalysed by pyrroline-5-carboxylate reductase: proC.
* Hydroxyproline <=> L-1-Pyrroline-3-hydroxy-5-carboxylate. Hydroxyproline + NADP+ <=> L-1-Pyrroline-3-hydroxy-5-carboxylate + NADPH + H+ (R03293, EC 1.5.1.2). Catalysed by pyrroline-5-carboxylate reductase: proC.
* alpha-D-Ribose 1-phosphate <=> D-Ribose 5-phosphate (R01057, EC 5.4.2.2). Catalysed by phosphoglucomutase: GYM62_06280.
* UMP <=> UTP. UTP + H2O <=> UMP + Diphosphate (R00662, EC 3.6.1.-). Catalysed by nucleoside triphosphate pyrophosphatase: maf.
* UMP <=> Uridine. UMP + H2O <=> Uridine + Orthophosphate (R00963, EC 3.1.3.5). Catalysed by 5'/3'-nucleotidase: surE.
* UMP <=> Uracil. UMP + Diphosphate <=> Uracil + 5-Phospho-alpha-D-ribose 1-diphosphate (R00966, EC 2.4.2.9). Catalysed by uracil phosphoribosyltransferase: upp (GYM62_00245); pyrimidine operon attenuation protein / uracil phosphoribosyltransferase: pyrR (GYM62_02245), GYM62_20545.
* UMP <=> Uridine. UTP + Uridine <=> UDP + UMP (R00967). Catalysed by uridine kinase: GYM62_16585.
* UMP <=> Uridine. GTP + Uridine <=> GDP + UMP (R00968, EC 2.7.1.48). Catalysed by uridine kinase: GYM62_16585.
* UMP <=> Uridine. ITP + Uridine <=> IDP + UMP (R00970). Catalysed by uridine kinase: GYM62_16585.
* UMP <=> Uridine. dGTP + Uridine <=> dGDP + UMP (R01880). Catalysed by uridine kinase: GYM62_16585.
* UMP <=> Uridine. dTTP + Uridine <=> dTDP + UMP (R02097). Catalysed by uridine kinase: GYM62_16585.
* UMP <=> Uridine. dCTP + Uridine <=> dCDP + UMP (R02327). Catalysed by uridine kinase: GYM62_16585.
* UMP <=> Uridine. dUTP + Uridine <=> dUDP + UMP (R02332). Catalysed by uridine kinase: GYM62_16585.
* Thiamin diphosphate <=> Thiamin monophosphate. Thiamin diphosphate + H2O <=> Thiamin monophosphate + Orthophosphate (R00615, EC 3.6.1.-). Catalysed by ribosome biogenesis GTPase / thiamine phosphate phosphatase: rsgA.
* Thiamin diphosphate <=> Thiamin triphosphate. Thiamin diphosphate + ADP <=> Thiamin triphosphate + AMP (R11319, EC 2.7.4.3). Catalysed by adenylate kinase: GYM62_00270.
* Inositol 1-phosphate <=> myo-Inositol. Inositol 1-phosphate + H2O <=> myo-Inositol + Orthophosphate (R01185, EC 3.1.3.25). Catalysed by myo-inositol-1(or 4)-monophosphatase: GYM62_16785.
* myo-Inositol <=> 2,4,6/3,5-Pentahydroxycyclohexanone. myo-Inositol + NAD+ <=> 2,4,6/3,5-Pentahydroxycyclohexanone + NADH + H+ (R01183, EC 1.1.1.18). Catalysed by myo-inositol 2-dehydrogenase / D-chiro-inositol 1-dehydrogenase: GYM62_18090.
* Menaquinone <=> Menaquinol. Menaquinone + H+ + NADH <=> Menaquinol + NAD+ (R02964, EC 1.6.5.2). Catalysed by NAD(P)H dehydrogenase (quinone): GYM62_15165.
* 2-Polyprenyl-6-methoxy-1,4-benzoquinone <=> 2-Polyprenyl-3-methyl-6-methoxy-1,4-benzoquinone. 2-Polyprenyl-6-methoxy-1,4-benzoquinone + S-Adenosyl-L-methionine <=> 2-Polyprenyl-3-methyl-6-methoxy-1,4-benzoquinone + S-Adenosyl-L-homocysteine (R08774). Catalysed by demethylmenaquinone methyltransferase / 2-methoxy-6-polyprenyl-1,4-benzoquinol methylase: ubiE.
* meso-2,6-Diaminoheptanedioate <=> UDP-N-acetylmuramoyl-L-alanyl-gamma-D-glutamyl-meso-2,6-diaminopimelate. ATP + UDP-N-acetylmuramoyl-L-alanyl-D-glutamate + meso-2,6-Diaminoheptanedioate <=> ADP + Orthophosphate + UDP-N-acetylmuramoyl-L-alanyl-gamma-D-glutamyl-meso-2,6-diaminopimelate (R02788, EC 6.3.2.13). Catalysed by UDP-N-acetylmuramoyl-L-alanyl-D-glutamate--2,6-diaminopimelate ligase: GYM62_19985.
* UDP-N-acetylmuramoyl-L-alanyl-gamma-D-glutamyl-meso-2,6-diaminopimelate <=> UDP-N-acetylmuramoyl-L-alanyl-D-glutamyl-6-carboxy-L-lysyl-D-alanyl-D-alanine. ATP + UDP-N-acetylmuramoyl-L-alanyl-gamma-D-glutamyl-meso-2,6-diaminopimelate + D-Alanyl-D-alanine <=> ADP + Orthophosphate + UDP-N-acetylmuramoyl-L-alanyl-D-glutamyl-6-carboxy-L-lysyl-D-alanyl-D-alanine (R04617, EC 6.3.2.10). Catalysed by Alr-MurF fusion protein: GYM62_18880; UDP-N-acetylmuramoyl-tripeptide--D-alanyl-D-alanine ligase: GYM62_20360.
* UDP-N-acetylmuramoyl-L-alanyl-D-glutamyl-6-carboxy-L-lysyl-D-alanyl-D-alanine <=> Undecaprenyl-diphospho-N-acetylmuramoyl-L-alanyl-D-glutamyl-meso-2,6-diaminopimeloyl-D-alanyl-D-alanine. UDP-N-acetylmuramoyl-L-alanyl-D-glutamyl-6-carboxy-L-lysyl-D-alanyl-D-alanine + di-trans,poly-cis-Undecaprenyl phosphate <=> UMP + Undecaprenyl-diphospho-N-acetylmuramoyl-L-alanyl-D-glutamyl-meso-2,6-diaminopimeloyl-D-alanyl-D-alanine (R05630, EC 2.7.8.13). Catalysed by phospho-N-acetylmuramoyl-pentapeptide-transferase: GYM62_19990.
* Undecaprenyl-diphospho-N-acetylmuramoyl-L-alanyl-D-glutamyl-meso-2,6-diaminopimeloyl-D-alanyl-D-alanine <=> Undecaprenyl-diphospho-N-acetylmuramoyl-(N-acetylglucosamine)-L-alanyl-D-glutamyl-meso-2,6-diaminopimeloyl-D-alanyl-D-alanine. Undecaprenyl-diphospho-N-acetylmuramoyl-L-alanyl-D-glutamyl-meso-2,6-diaminopimeloyl-D-alanyl-D-alanine + UDP-N-acetyl-alpha-D-glucosamine <=> Undecaprenyl-diphospho-N-acetylmuramoyl-(N-acetylglucosamine)-L-alanyl-D-glutamyl-meso-2,6-diaminopimeloyl-D-alanyl-D-alanine + UDP (R05032, EC 2.4.1.227). Catalysed by UDP-N-acetylglucosamine--N-acetylmuramyl-(pentapeptide) pyrophosphoryl-undecaprenol N-acetylglucosamine transferase: murG (GYM62_20005).
* Sucrose <=> D-Glucose + D-Fructose. Sucrose + H2O <=> D-Fructose + D-Glucose (R00801, EC 3.2.1.20). Catalysed by alpha-glucosidase: GYM62_09460.
* Sucrose <=> D-Fructose. Sucrose + Amylose <=> D-Fructose + Amylose (R01823, EC 2.4.1.4). Catalysed by amylosucrase: GYM62_04665.
* UDP-glucose <=> alpha,alpha'-Trehalose 6-phosphate. UDP-glucose + alpha-D-Glucose 6-phosphate <=> UDP + alpha,alpha'-Trehalose 6-phosphate (R02737, EC 2.4.1.15). Catalysed by trehalose 6-phosphate synthase/phosphatase: GYM62_19605.
* alpha,alpha'-Trehalose 6-phosphate <=> alpha,alpha-Trehalose. alpha,alpha'-Trehalose 6-phosphate + H2O <=> alpha,alpha-Trehalose + Orthophosphate (R02778, EC 3.1.3.12). Catalysed by trehalose 6-phosphate synthase/phosphatase: GYM62_19605.
* Cellobiose <=> D-Glucose. Cellobiose + H2O <=> 2 D-Glucose (R00306, EC 3.2.1.21). Catalysed by beta-glucosidase: bglX.
* Cellulose <=> Cellodextrin. Cellulose + H2O <=> Cellulose + Cellodextrin (R11307, EC 3.2.1.4). Catalysed by endoglucanase: GYM62_00615.
* Cellodextrin <=> Cellobiose. Cellodextrin + (n-2) H2O <=> (n-2) D-Glucose + Cellobiose (R02887, EC 3.2.1.21). Catalysed by beta-glucosidase: bglX.
* Cellodextrin <=> Cellobiose (R11308, EC 3.2.1.4). Catalysed by endoglucanase: GYM62_00615.
* beta-D-Glucoside <=> D-Glucose. beta-D-Glucoside + H2O <=> D-Glucose + ROH (R03527, EC 3.2.1.21). Catalysed by beta-glucosidase: bglX.
* D-Glucuronolactone <=> D-Glucarate. D-Glucuronolactone + NAD+ + 2 H2O <=> D-Glucarate + NADH + H+ (R02957, EC 1.2.1.3). Catalysed by aldehyde dehydrogenase (NAD+): GYM62_16295.
* L-Arabinonate <=> 2-Dehydro-3-deoxy-L-arabinonate. L-Arabinonate <=> 2-Dehydro-3-deoxy-L-arabinonate + H2O (R02522, EC 4.2.1.25). Catalysed by L-arabonate dehydrase: GYM62_19675.
* O-Succinyl-L-homoserine <=> 2-Oxobutanoate. O-Succinyl-L-homoserine + H2O <=> 2-Oxobutanoate + Succinate + Ammonia (R00999, EC 2.5.1.48). Catalysed by cystathionine gamma-synthase: GYM62_13570.
* O-Succinyl-L-homoserine <=> L-Homocysteine. O-Succinyl-L-homoserine + Hydrogen sulfide <=> L-Homocysteine + Succinate (R01288, EC 2.5.1.48, 2.5.1.-). Catalysed by cystathionine gamma-synthase: GYM62_13570; O-succinylhomoserine sulfhydrylase: GYM62_01655.
* Indolepyruvate <=> Indole-3-acetaldehyde. Indolepyruvate <=> Indole-3-acetaldehyde + CO2 (R01974, EC 4.1.1.74). Catalysed by indolepyruvate decarboxylase: GYM62_19425.
* Indole-3-acetaldehyde <=> Indole-3-acetate. Indole-3-acetaldehyde + NAD+ + H2O <=> Indole-3-acetate + NADH + H+ (R02678, EC 1.2.1.3). Catalysed by aldehyde dehydrogenase (NAD+): GYM62_16295.
* (Indol-3-yl)acetamide <=> Indole-3-acetate. (Indol-3-yl)acetamide + H2O <=> Indole-3-acetate + Ammonia (R03096, EC 3.5.1.4). Catalysed by amidase: GYM62_17600.
* 3-Indoleacetonitrile <=> Indole-3-acetate. 3-Indoleacetonitrile + 2 H2O <=> Indole-3-acetate + Ammonia (R03093, EC 3.5.5.1). Catalysed by nitrilase: GYM62_01365.
* L-Formylkynurenine <=> Formylanthranilate. L-Formylkynurenine + H2O <=> Formylanthranilate + L-Alanine (R03936, EC 3.7.1.3). Catalysed by kynureninase: kynU.
* Anthranilate <=> L-Kynurenine. L-Kynurenine + H2O <=> Anthranilate + L-Alanine (R00987, EC 3.7.1.3). Catalysed by kynureninase: kynU.
* 3-Hydroxyanthranilate <=> Cinnavalininate. 2 3-Hydroxyanthranilate + 4 Oxygen <=> Cinnavalininate + 2 Superoxide + 2 Hydrogen peroxide + 2 H+ (R02670, EC 1.11.1.21, 1.11.1.6). Catalysed by catalase: GYM62_19060; catalase-peroxidase: katG.
* Nicotinate D-ribonucleotide <=> Nicotinate. Nicotinate D-ribonucleotide + Diphosphate + ADP + Orthophosphate <=> Nicotinate + 5-Phospho-alpha-D-ribose 1-diphosphate + ATP + H2O + H+ (R01724, EC 6.3.4.21). Catalysed by nicotinate phosphoribosyltransferase: GYM62_08700.
* Nicotinate <=> Nicotinamide. Nicotinamide + H2O <=> Nicotinate + Ammonia (R01268, EC 3.5.1.19). Catalysed by nicotinamidase/pyrazinamidase: pncA (GYM62_08695).
* Nicotinate D-ribonucleotide <=> Nicotinate D-ribonucleoside. Nicotinate D-ribonucleotide + H2O <=> Nicotinate D-ribonucleoside + Orthophosphate (R03346, EC 3.1.3.5). Catalysed by 5'/3'-nucleotidase: surE.
* Nicotinate D-ribonucleoside <=> Nicotinate. Nicotinate D-ribonucleoside + Orthophosphate <=> Nicotinate + alpha-D-Ribose 1-phosphate + H+ (R02295, EC 2.4.2.1). Catalysed by purine-nucleoside phosphorylase: GYM62_20035.
* NAD+ <=> NADP+. ATP + NAD+ <=> ADP + NADP+ (R00104, EC 2.7.1.23). Catalysed by NAD+ kinase: GYM62_15975.
* NAD+ <=> Nicotinamide. NAD+ + Histone N6-acetyl-L-lysine + H2O <=> Nicotinamide + Histone-L-lysine + O-Acetyl-ADP-ribose + H+ (R10633, EC 2.3.1.286). Catalysed by NAD-dependent protein deacetylase/lipoamidase: GYM62_04915.
* NAD+ <=> Nicotinamide. NAD+ + Protein N6-acetyl-L-lysine + H2O <=> Nicotinamide + Protein lysine + O-Acetyl-ADP-ribose + H+ (R10634, EC 2.3.1.286). Catalysed by NAD-dependent protein deacetylase/lipoamidase: GYM62_04915.
* NAD+ <=> NADP+. NADPH + NAD+ + H+ <=> NADP+ + NADH + H+ (R13176, EC 7.1.1.1). Catalysed by proton-translocating NAD(P)+ transhydrogenase subunit alpha: GYM62_01490, GYM62_01495; proton-translocating NAD(P)+ transhydrogenase subunit beta: GYM62_01485.
* dGDP <=> dGTP. dGTP + Pyruvate <=> dGDP + Phosphoenolpyruvate (R01858, EC 2.7.1.40). Catalysed by pyruvate kinase: pyk.
* dGDP <=> dGMP. ATP + dGMP <=> ADP + dGDP (R02090, EC 2.7.4.8). Catalysed by guanylate kinase: gmk.
* dCDP <=> dCMP. ATP + dCMP <=> ADP + dCDP (R01665, EC 2.7.4.25). Catalysed by CMP/dCMP kinase: GYM62_00375.
* 4-Methyl-2-oxopentanoate <=> L-Leucine. L-Leucine + H2O + NAD+ <=> 4-Methyl-2-oxopentanoate + Ammonia + NADH + H+ (R01088, EC 1.4.1.9). Catalysed by leucine dehydrogenase: GYM62_15895.
* Links Enzyme N6-(lipoyl)lysine + 4-Methyl-2-oxopentanoate and [Dihydrolipoyllysine-residue (2-methylpropanoyl)transferase] S-(3-methylbutanoyl)dihydrolipoyllysine. 4-Methyl-2-oxopentanoate + Enzyme N6-(lipoyl)lysine <=> [Dihydrolipoyllysine-residue (2-methylpropanoyl)transferase] S-(3-methylbutanoyl)dihydrolipoyllysine + CO2 (R01702, EC 1.2.4.4). Catalysed by 2-oxoisovalerate dehydrogenase E1 component: GYM62_13820.
* L-Alanine <=> Pyruvate. L-Alanine + NAD+ + H2O <=> Pyruvate + Ammonia + NADH + H+ (R00396, EC 1.4.1.1). Catalysed by alanine dehydrogenase: GYM62_02815, ald (GYM62_05155).
* L-Alanine <=> D-Alanine (R00401, EC 5.1.1.1). Catalysed by alanine racemase: alr (GYM62_16865); Alr-MurF fusion protein: GYM62_18880.
* 2,3-Dihydroxytoluene <=> 2-Hydroxy-6-keto-2,4-heptadienoate. 2,3-Dihydroxytoluene + Oxygen <=> 2-Hydroxy-6-keto-2,4-heptadienoate (R04089, EC 1.13.11.2). Catalysed by catechol 2,3-dioxygenase: GYM62_05270.
* L-Citrulline <=> L-Arginine. L-Arginine + H2O <=> L-Citrulline + Ammonia (R00552, EC 3.5.3.6). Catalysed by arginine deiminase: GYM62_08415.
* 4-Guanidinobutanamide <=> 4-Guanidinobutanoate. 4-Guanidinobutanamide + H2O <=> 4-Guanidinobutanoate + Ammonia (R03180, EC 3.5.1.4). Catalysed by amidase: GYM62_17600.
* D-Arginine <=> 5-Guanidino-2-oxopentanoate. D-Arginine + H2O + Oxygen <=> 5-Guanidino-2-oxopentanoate + Ammonia + Hydrogen peroxide (R02923, EC 1.4.3.3). Catalysed by D-amino-acid oxidase: GYM62_12510.
* Indole <=> L-Tryptophan. L-Serine + Indole <=> L-Tryptophan + H2O (R00674, EC 4.2.1.20). Catalysed by tryptophan synthase alpha chain: GYM62_01170; tryptophan synthase beta chain: trpB.
* 3-Dehydroshikimate <=> Shikimate. Shikimate + PQQ <=> 3-Dehydroshikimate + PQQH2 (R02415, EC 1.1.5.8). Catalysed by quinate dehydrogenase (quinone): GYM62_14460.
* Pyridoxal phosphate <=> Pyridoxamine phosphate. Pyridoxamine phosphate + H2O + Oxygen <=> Pyridoxal phosphate + Ammonia + Hydrogen peroxide (R00277, EC 1.4.3.5). Catalysed by pyridoxamine 5'-phosphate oxidase: pdxH, GYM62_20235.
* D-Gluconic acid <=> D-Glucono-1,5-lactone. D-Glucono-1,5-lactone + H2O <=> D-Gluconic acid (R01519, EC 3.1.1.17). Catalysed by gluconolactonase: GYM62_06985.
* D-Gluconic acid <=> 6-Phospho-D-gluconate. ATP + D-Gluconic acid <=> ADP + 6-Phospho-D-gluconate (R01737, EC 2.7.1.12). Catalysed by gluconokinase: GYM62_01390.
* Tryptamine <=> Indole-3-acetaldehyde. Tryptamine + H2O + Oxygen <=> Indole-3-acetaldehyde + Ammonia + Hydrogen peroxide (R02173, EC 1.4.3.4). Catalysed by monoamine oxidase: GYM62_04690.
* Thymidine <=> dTMP. ATP + Thymidine <=> ADP + dTMP (R01567, EC 2.7.1.21). Catalysed by thymidine kinase: GYM62_16120.
* dTTP <=> dTMP. dTTP + H2O <=> dTMP + Diphosphate (R11323, EC 3.6.1.-). Catalysed by nucleoside triphosphate pyrophosphatase: maf.
* Thymidine <=> dTMP. dTMP + H2O <=> Thymidine + Orthophosphate (R01569, EC 3.1.3.5). Catalysed by 5'/3'-nucleotidase: surE.
* 3-Hydroxypimeloyl-CoA <=> 3-Oxopimeloyl-CoA. 3-Hydroxypimeloyl-CoA + NAD+ <=> 3-Oxopimeloyl-CoA + NADH + H+ (R05305, EC 1.1.1.35). Catalysed by 3-hydroxyacyl-CoA dehydrogenase: GYM62_17470.
* 3-Oxopimeloyl-CoA <=> Glutaryl-CoA. 3-Oxopimeloyl-CoA + CoA <=> Glutaryl-CoA + Acetyl-CoA (R05586, EC 2.3.1.16). Catalysed by acetyl-CoA acyltransferase: GYM62_17480.
* Biotin <=> Biotinyl-5'-AMP. ATP + Biotin <=> Diphosphate + Biotinyl-5'-AMP (R01074, EC 6.3.4.15). Catalysed by BirA family transcriptional regulator, biotin operon repressor / biotin---[acetyl-CoA-carboxylase] ligase: GYM62_11585.
* Biotinyl-5'-AMP <=> Holo-[carboxylase]. Biotinyl-5'-AMP + Apo-[carboxylase] <=> AMP + Holo-[carboxylase] (R05145, EC 6.3.4.15). Catalysed by BirA family transcriptional regulator, biotin operon repressor / biotin---[acetyl-CoA-carboxylase] ligase: GYM62_11585.
* HCO3- <=> CO2. HCO3- + H+ <=> CO2 + H2O (R10092, EC 4.2.1.1). Catalysed by carbonic anhydrase: can (GYM62_06920).
* Starch <=> alpha-D-Glucose. Starch + H2O <=> D-Glucose + Starch (R01790, EC 3.2.1.3). Catalysed by glucan 1,4-alpha-glucosidase: GYM62_12150.
* Starch <=> Dextrin. Starch <=> Dextrin + Maltose (R02112, EC 3.2.1.1). Catalysed by alpha-amylase: GYM62_09425; alpha-amylase: GYM62_20555.
